Transport, extracellular in Clostridium asparagiforme DSM 15981 (part 1 of 2)
Subsystem of AGORA 1.03 Clostridium asparagiforme DSM 15981, a genome-scale metabolic model of Clostridium asparagiforme DSM 15981. It holds 173 reactions and 313 genes.

1. 1,2 diacylglycerol transport (extracellular to cytoplasm, n-C18:0) (12DGR180ti)
   1,2-Diacyl-sn-glycerol (dioctadecanoyl, n-C18:0) [extracellular space] → 1,2-Diacyl-sn-glycerol (dioctadecanoyl, n-C18:0) [cytosol]

2. meso-2,6-Diaminoheptanedioate transport via proton symport, reversible (26DAPt2r)
   meso-2,6-Diaminoheptanedioate [extracellular space] + H+ [extracellular space] ⇌ meso-2,6-Diaminoheptanedioate [cytosol] + H+ [cytosol]

3. 2-Oxobutanoate transport via proton symport, reversible (2OBUTt2r)
   2-Oxobutanoate [extracellular space] + H+ [extracellular space] ⇌ 2-Oxobutanoate [cytosol] + H+ [cytosol]

4. Acetaldehyde Reversible Transport (ACALDt)
   acetaldehyde [extracellular space] ⇌ acetaldehyde [cytosol]

5. N-Acetyl-D-glucosamine transport via PEP:Pyr PTS (ACGApts)
   N-acetyl-D-glucosamine [extracellular space] + Phosphoenolpyruvate [cytosol] → N-acetyl-D-glucosamine 6-phosphate(2-) [cytosol] + pyruvate [cytosol]
   Genes: (518636.5.peg.1194 and 518636.5.peg.1818 and 518636.5.peg.2125) or (518636.5.peg.1194 and 518636.5.peg.1818 and 518636.5.peg.696) or (518636.5.peg.1194 and 518636.5.peg.2125 and 518636.5.peg.2130 and 518636.5.peg.2131 and 518636.5.peg.696 and 518636.5.peg.836) or (518636.5.peg.1194 and 518636.5.peg.2125 and 518636.5.peg.2131) or (518636.5.peg.1194 and 518636.5.peg.2131 and 518636.5.peg.696) or (518636.5.peg.1818 and 518636.5.peg.2125 and 518636.5.peg.836) or (518636.5.peg.1818 and 518636.5.peg.696 and 518636.5.peg.836) or (518636.5.peg.2125 and 518636.5.peg.2131 and 518636.5.peg.836)

6. Acetate Reversible Transport via Proton Symport (ACt2r)
   acetate [extracellular space] + H+ [extracellular space] ⇌ acetate [cytosol] + H+ [cytosol]

7. adenine transport in via proton symport, reversible (ADEt2r)
   Adenine [extracellular space] + H+ [extracellular space] ⇌ Adenine [cytosol] + H+ [cytosol]

8. Adenosylcobalamin transport via ABC system (ADOCBLabc)
   Adenosylcobalamin [extracellular space] + ATP [cytosol] + H2O [cytosol] → Adenosylcobalamin [cytosol] + ADP [cytosol] + H+ [cytosol] + phosphate [cytosol]
   Genes: 518636.5.peg.2071 and 518636.5.peg.2073 and 518636.5.peg.2599 and 518636.5.peg.5593

9. L-alanyl-L-aspartate transport via ABC system (ALAASPabc)
   L-alanyl-L-aspartate [extracellular space] + ATP [cytosol] + H2O [cytosol] → ADP [cytosol] + L-alanyl-L-aspartate [cytosol] + H+ [cytosol] + phosphate [cytosol]
   Genes: (518636.5.peg.187 and 518636.5.peg.190 and 518636.5.peg.191) or 518636.5.peg.2230 or (518636.5.peg.3022 and 518636.5.peg.3023 and 518636.5.peg.3024) or (518636.5.peg.329 and 518636.5.peg.332 and 518636.5.peg.333) or (518636.5.peg.3520 and 518636.5.peg.3521 and 518636.5.peg.3524) or (518636.5.peg.3596 and 518636.5.peg.3597 and 518636.5.peg.3598 and 518636.5.peg.3600) or 518636.5.peg.3802 or (518636.5.peg.3953 and 518636.5.peg.3954 and 518636.5.peg.3955 and 518636.5.peg.3956) or (518636.5.peg.4075 and 518636.5.peg.4079 and 518636.5.peg.5485 and 518636.5.peg.5487 and 518636.5.peg.5488 and 518636.5.peg.5489) or (518636.5.peg.4077 and 518636.5.peg.4078) or 518636.5.peg.4230 or (518636.5.peg.4333 and 518636.5.peg.4336 and 518636.5.peg.4337) or (518636.5.peg.5598 and 518636.5.peg.5607) or (518636.5.peg.581 and 518636.5.peg.582) or (518636.5.peg.592 and 518636.5.peg.593 and 518636.5.peg.594) or (518636.5.peg.607 and 518636.5.peg.608 and 518636.5.peg.609 and 518636.5.peg.610)

10. L-alanyl-L-glutamine transport via ABC system (ALAGLNabc)
   L-alanyl-L-glutamine [extracellular space] + ATP [cytosol] + H2O [cytosol] → ADP [cytosol] + L-alanyl-L-glutamine [cytosol] + H+ [cytosol] + phosphate [cytosol]
   Genes: (518636.5.peg.187 and 518636.5.peg.190 and 518636.5.peg.191) or 518636.5.peg.2230 or (518636.5.peg.3022 and 518636.5.peg.3023 and 518636.5.peg.3024) or (518636.5.peg.329 and 518636.5.peg.332 and 518636.5.peg.333) or (518636.5.peg.3520 and 518636.5.peg.3521 and 518636.5.peg.3524) or (518636.5.peg.3596 and 518636.5.peg.3597 and 518636.5.peg.3598 and 518636.5.peg.3600) or 518636.5.peg.3802 or (518636.5.peg.3953 and 518636.5.peg.3954 and 518636.5.peg.3955 and 518636.5.peg.3956) or (518636.5.peg.4075 and 518636.5.peg.4079 and 518636.5.peg.5485 and 518636.5.peg.5487 and 518636.5.peg.5488 and 518636.5.peg.5489) or (518636.5.peg.4077 and 518636.5.peg.4078) or 518636.5.peg.4230 or (518636.5.peg.4333 and 518636.5.peg.4336 and 518636.5.peg.4337) or (518636.5.peg.5598 and 518636.5.peg.5607) or (518636.5.peg.581 and 518636.5.peg.582) or (518636.5.peg.592 and 518636.5.peg.593 and 518636.5.peg.594) or (518636.5.peg.607 and 518636.5.peg.608 and 518636.5.peg.609 and 518636.5.peg.610)

11. L-alanyl-L-glutamate transport via ABC system (ALAGLUabc)
   L-alanyl-L-glutamate [extracellular space] + ATP [cytosol] + H2O [cytosol] → ADP [cytosol] + L-alanyl-L-glutamate [cytosol] + H+ [cytosol] + phosphate [cytosol]
   Genes: (518636.5.peg.187 and 518636.5.peg.190 and 518636.5.peg.191) or 518636.5.peg.2230 or (518636.5.peg.3022 and 518636.5.peg.3023 and 518636.5.peg.3024) or (518636.5.peg.329 and 518636.5.peg.332 and 518636.5.peg.333) or (518636.5.peg.3520 and 518636.5.peg.3521 and 518636.5.peg.3524) or (518636.5.peg.3596 and 518636.5.peg.3597 and 518636.5.peg.3598 and 518636.5.peg.3600) or 518636.5.peg.3802 or (518636.5.peg.3953 and 518636.5.peg.3954 and 518636.5.peg.3955 and 518636.5.peg.3956) or (518636.5.peg.4075 and 518636.5.peg.4079 and 518636.5.peg.5485 and 518636.5.peg.5487 and 518636.5.peg.5488 and 518636.5.peg.5489) or (518636.5.peg.4077 and 518636.5.peg.4078) or 518636.5.peg.4230 or (518636.5.peg.4333 and 518636.5.peg.4336 and 518636.5.peg.4337) or (518636.5.peg.5598 and 518636.5.peg.5607) or (518636.5.peg.581 and 518636.5.peg.582) or (518636.5.peg.592 and 518636.5.peg.593 and 518636.5.peg.594) or (518636.5.peg.607 and 518636.5.peg.608 and 518636.5.peg.609 and 518636.5.peg.610)

12. L-alanylglycine transport via ABC system (ALAGLYabc)
   L-alanylglycine [extracellular space] + ATP [cytosol] + H2O [cytosol] → ADP [cytosol] + L-alanylglycine [cytosol] + H+ [cytosol] + phosphate [cytosol]
   Genes: (518636.5.peg.187 and 518636.5.peg.190 and 518636.5.peg.191) or 518636.5.peg.2230 or (518636.5.peg.3022 and 518636.5.peg.3023 and 518636.5.peg.3024) or (518636.5.peg.329 and 518636.5.peg.332 and 518636.5.peg.333) or (518636.5.peg.3520 and 518636.5.peg.3521 and 518636.5.peg.3524) or (518636.5.peg.3596 and 518636.5.peg.3597 and 518636.5.peg.3598 and 518636.5.peg.3600) or 518636.5.peg.3802 or (518636.5.peg.3953 and 518636.5.peg.3954 and 518636.5.peg.3955 and 518636.5.peg.3956) or (518636.5.peg.4075 and 518636.5.peg.4079 and 518636.5.peg.5485 and 518636.5.peg.5487 and 518636.5.peg.5488 and 518636.5.peg.5489) or (518636.5.peg.4077 and 518636.5.peg.4078) or 518636.5.peg.4230 or (518636.5.peg.4333 and 518636.5.peg.4336 and 518636.5.peg.4337) or (518636.5.peg.5598 and 518636.5.peg.5607) or (518636.5.peg.581 and 518636.5.peg.582) or (518636.5.peg.592 and 518636.5.peg.593 and 518636.5.peg.594) or (518636.5.peg.607 and 518636.5.peg.608 and 518636.5.peg.609 and 518636.5.peg.610)

13. L-alanyl-L-histidine transport via ABC system (ALAHISabc)
   L-alanyl-L-histidine [extracellular space] + ATP [cytosol] + H2O [cytosol] → ADP [cytosol] + L-alanyl-L-histidine [cytosol] + H+ [cytosol] + phosphate [cytosol]
   Genes: (518636.5.peg.187 and 518636.5.peg.190 and 518636.5.peg.191) or 518636.5.peg.2230 or (518636.5.peg.3022 and 518636.5.peg.3023 and 518636.5.peg.3024) or (518636.5.peg.329 and 518636.5.peg.332 and 518636.5.peg.333) or (518636.5.peg.3520 and 518636.5.peg.3521 and 518636.5.peg.3524) or (518636.5.peg.3596 and 518636.5.peg.3597 and 518636.5.peg.3598 and 518636.5.peg.3600) or 518636.5.peg.3802 or (518636.5.peg.3953 and 518636.5.peg.3954 and 518636.5.peg.3955 and 518636.5.peg.3956) or (518636.5.peg.4075 and 518636.5.peg.4079 and 518636.5.peg.5485 and 518636.5.peg.5487 and 518636.5.peg.5488 and 518636.5.peg.5489) or (518636.5.peg.4077 and 518636.5.peg.4078) or 518636.5.peg.4230 or (518636.5.peg.4333 and 518636.5.peg.4336 and 518636.5.peg.4337) or (518636.5.peg.5598 and 518636.5.peg.5607) or (518636.5.peg.581 and 518636.5.peg.582) or (518636.5.peg.592 and 518636.5.peg.593 and 518636.5.peg.594) or (518636.5.peg.607 and 518636.5.peg.608 and 518636.5.peg.609 and 518636.5.peg.610)

14. L-alanyl-L-leucine transport via ABC system (ALALEUabc)
   L-alanyl-L-leucine [extracellular space] + ATP [cytosol] + H2O [cytosol] → ADP [cytosol] + L-alanyl-L-leucine [cytosol] + H+ [cytosol] + phosphate [cytosol]
   Genes: (518636.5.peg.187 and 518636.5.peg.190 and 518636.5.peg.191) or 518636.5.peg.2230 or (518636.5.peg.3022 and 518636.5.peg.3023 and 518636.5.peg.3024) or (518636.5.peg.329 and 518636.5.peg.332 and 518636.5.peg.333) or (518636.5.peg.3520 and 518636.5.peg.3521 and 518636.5.peg.3524) or (518636.5.peg.3596 and 518636.5.peg.3597 and 518636.5.peg.3598 and 518636.5.peg.3600) or 518636.5.peg.3802 or (518636.5.peg.3953 and 518636.5.peg.3954 and 518636.5.peg.3955 and 518636.5.peg.3956) or (518636.5.peg.4075 and 518636.5.peg.4079 and 518636.5.peg.5485 and 518636.5.peg.5487 and 518636.5.peg.5488 and 518636.5.peg.5489) or (518636.5.peg.4077 and 518636.5.peg.4078) or 518636.5.peg.4230 or (518636.5.peg.4333 and 518636.5.peg.4336 and 518636.5.peg.4337) or (518636.5.peg.5598 and 518636.5.peg.5607) or (518636.5.peg.581 and 518636.5.peg.582) or (518636.5.peg.592 and 518636.5.peg.593 and 518636.5.peg.594) or (518636.5.peg.607 and 518636.5.peg.608 and 518636.5.peg.609 and 518636.5.peg.610)

15. L-alanyl-L-threonine transport via ABC system (ALATHRabc)
   L-alanyl-L-threonine [extracellular space] + ATP [cytosol] + H2O [cytosol] → ADP [cytosol] + L-alanyl-L-threonine [cytosol] + H+ [cytosol] + phosphate [cytosol]
   Genes: (518636.5.peg.187 and 518636.5.peg.190 and 518636.5.peg.191) or 518636.5.peg.2230 or (518636.5.peg.3022 and 518636.5.peg.3023 and 518636.5.peg.3024) or (518636.5.peg.329 and 518636.5.peg.332 and 518636.5.peg.333) or (518636.5.peg.3520 and 518636.5.peg.3521 and 518636.5.peg.3524) or (518636.5.peg.3596 and 518636.5.peg.3597 and 518636.5.peg.3598 and 518636.5.peg.3600) or 518636.5.peg.3802 or (518636.5.peg.3953 and 518636.5.peg.3954 and 518636.5.peg.3955 and 518636.5.peg.3956) or (518636.5.peg.4075 and 518636.5.peg.4079 and 518636.5.peg.5485 and 518636.5.peg.5487 and 518636.5.peg.5488 and 518636.5.peg.5489) or (518636.5.peg.4077 and 518636.5.peg.4078) or 518636.5.peg.4230 or (518636.5.peg.4333 and 518636.5.peg.4336 and 518636.5.peg.4337) or (518636.5.peg.5598 and 518636.5.peg.5607) or (518636.5.peg.581 and 518636.5.peg.582) or (518636.5.peg.592 and 518636.5.peg.593 and 518636.5.peg.594) or (518636.5.peg.607 and 518636.5.peg.608 and 518636.5.peg.609 and 518636.5.peg.610)

16. L-Alanine Reversible Transport via Proton Symport (ALAt2r)
   L-alanine [extracellular space] + H+ [extracellular space] ⇌ L-alanine [cytosol] + H+ [cytosol]

17. arbutin transport via PEP:Pyr PTS (ARBTpts)
   Arbutin [extracellular space] + Phosphoenolpyruvate [cytosol] → Arbutin 6-phosphate [cytosol] + pyruvate [cytosol]
   Genes: 518636.5.peg.2127 or 518636.5.peg.2127 or 518636.5.peg.2127 or 518636.5.peg.2733 or 518636.5.peg.2733 or 518636.5.peg.2733 or 518636.5.peg.4485 or 518636.5.peg.4485 or 518636.5.peg.4485

18. L-arabinose transport via ABC system (ARBabc), EC 3.6.3.17
   L-arabinose [extracellular space] + ATP [cytosol] + H2O [cytosol] → ADP [cytosol] + L-arabinose [cytosol] + H+ [cytosol] + phosphate [cytosol]
   Genes: 518636.5.peg.1533 or (518636.5.peg.1647 and 518636.5.peg.2810 and 518636.5.peg.2847 and 518636.5.peg.2848 and 518636.5.peg.306 and 518636.5.peg.3376 and 518636.5.peg.38 and 518636.5.peg.39 and 518636.5.peg.40) or (518636.5.peg.1647 and 518636.5.peg.38 and 518636.5.peg.39) or (518636.5.peg.2810 and 518636.5.peg.2847 and 518636.5.peg.2848 and 518636.5.peg.305 and 518636.5.peg.306 and 518636.5.peg.38 and 518636.5.peg.39) or (518636.5.peg.2810 and 518636.5.peg.306 and 518636.5.peg.39) or (518636.5.peg.38 and 518636.5.peg.39 and 518636.5.peg.40) or 518636.5.peg.4092

19. L arginine transport in via proton symport (ARGt2)
   L-argininium(1+) [extracellular space] + H+ [extracellular space] → L-argininium(1+) [cytosol] + H+ [cytosol]

20. Y+Lat2 Utilized Transport (r1667)
   L-argininium(1+) [extracellular space] + Ornithine [cytosol] ⇌ L-argininium(1+) [cytosol] + Ornithine [extracellular space]
   Genes: 518636.5.peg.970

21. arsenobetaine transport in via proton symport (ARSENBt2)
   Arsenobetaine [extracellular space] + H+ [extracellular space] ⇌ Arsenobetaine [cytosol] + H+ [cytosol]
   Genes: 518636.5.peg.4195

22. L-asparagine reversible transport via proton symport (ASNt2r)
   L-asparagine [extracellular space] + H+ [extracellular space] ⇌ L-asparagine [cytosol] + H+ [cytosol]

23. L-aspartate reversible transport via proton symport (ASPt2r)
   L-aspartate(1-) [extracellular space] + H+ [extracellular space] ⇌ L-aspartate(1-) [cytosol] + H+ [cytosol]

24. Transport of (R)-3-hydroxybutanoate [extraorganism-cytosol](passive) (BHBtp)
   (R)-3-hydroxybutyrate [extracellular space] ⇌ (R)-3-hydroxybutyrate [cytosol]
   Genes: 518636.5.peg.4979

25. Biotin transport via ABC system (BTNabc)
   ATP [cytosol] + Biotin [extracellular space] + H2O [cytosol] → ADP [cytosol] + Biotin [cytosol] + H+ [cytosol] + phosphate [cytosol]
   Genes: 518636.5.peg.169

26. butanesulfonate transport via ABC system (BUTSO3abc)
   ATP [cytosol] + butanesulfonate [extracellular space] + H2O [cytosol] → ADP [cytosol] + butanesulfonate [cytosol] + H+ [cytosol] + phosphate [cytosol]
   Genes: 518636.5.peg.1539 and 518636.5.peg.1540 and 518636.5.peg.1541 and 518636.5.peg.4387

27. calcium transport via ABC system (CA2abc), EC 3.6.3, 3.6.3.8
   ATP [cytosol] + calcium(2+) [extracellular space] + H2O [cytosol] → ADP [cytosol] + calcium(2+) [cytosol] + H+ [cytosol] + phosphate [cytosol]

28. Cob(1)alamin transport via ABC system (CBL1abc), EC 3.6.3.33
   ATP [cytosol] + Cob(I)alamin [extracellular space] + H2O [cytosol] → ADP [cytosol] + Cob(I)alamin [cytosol] + H+ [cytosol] + phosphate [cytosol]
   Genes: 518636.5.peg.2071 and 518636.5.peg.2073 and 518636.5.peg.2599 and 518636.5.peg.5593

29. Cob(II)alamin transport via ABC system (CBL2abc)
   ATP [cytosol] + Cob(II)alamin [extracellular space] + H2O [cytosol] → ADP [cytosol] + Cob(II)alamin [cytosol] + H+ [cytosol] + phosphate [cytosol]
   Genes: 518636.5.peg.2071 and 518636.5.peg.2073 and 518636.5.peg.2599 and 518636.5.peg.5593

30. cadmium transport out via ABC system (CD2abc1), EC 3.6.3.3, 3.6.3.46
   ATP [cytosol] + Cadmium [cytosol] + H2O [cytosol] → ADP [cytosol] + Cadmium [extracellular space] + H+ [cytosol] + phosphate [cytosol]
   Genes: 518636.5.peg.2292 or 518636.5.peg.5099 or 518636.5.peg.5385

31. cellobiose transport via PEPPyr PTS (CELBpts)
   cellobiose [extracellular space] + Phosphoenolpyruvate [cytosol] → 6-Phospho-beta-D-glucosyl-(1,4)-D-glucose [cytosol] + pyruvate [cytosol]
   Genes: (518636.5.peg.1197 and 518636.5.peg.1198) or (518636.5.peg.1741 and 518636.5.peg.1742 and 518636.5.peg.1743 and 518636.5.peg.1744) or (518636.5.peg.3731 and 518636.5.peg.3732) or (518636.5.peg.4625 and 518636.5.peg.4626 and 518636.5.peg.4627 and 518636.5.peg.4628) or 518636.5.peg.4704 or 518636.5.peg.5227 or (518636.5.peg.833 and 518636.5.peg.834 and 518636.5.peg.835)

32. L-cysteinylglycine transport via ABC system (CGLYabc)
   ATP [cytosol] + L-cysteinylglycine [extracellular space] + H2O [cytosol] → ADP [cytosol] + L-cysteinylglycine [cytosol] + H+ [cytosol] + phosphate [cytosol]
   Genes: (518636.5.peg.187 and 518636.5.peg.190 and 518636.5.peg.191) or 518636.5.peg.2230 or (518636.5.peg.3022 and 518636.5.peg.3023 and 518636.5.peg.3024) or (518636.5.peg.329 and 518636.5.peg.332 and 518636.5.peg.333) or (518636.5.peg.3520 and 518636.5.peg.3521 and 518636.5.peg.3524) or (518636.5.peg.3596 and 518636.5.peg.3597 and 518636.5.peg.3598 and 518636.5.peg.3600) or 518636.5.peg.3802 or (518636.5.peg.3953 and 518636.5.peg.3954 and 518636.5.peg.3955 and 518636.5.peg.3956) or (518636.5.peg.4075 and 518636.5.peg.4079 and 518636.5.peg.5485 and 518636.5.peg.5487 and 518636.5.peg.5488 and 518636.5.peg.5489) or (518636.5.peg.4077 and 518636.5.peg.4078) or 518636.5.peg.4230 or (518636.5.peg.4333 and 518636.5.peg.4336 and 518636.5.peg.4337) or (518636.5.peg.5598 and 518636.5.peg.5607) or (518636.5.peg.581 and 518636.5.peg.582) or (518636.5.peg.592 and 518636.5.peg.593 and 518636.5.peg.594) or (518636.5.peg.607 and 518636.5.peg.608 and 518636.5.peg.609 and 518636.5.peg.610)

33. choline transport via proton symport, reversible (CHLt2r)
   Choline [extracellular space] + H+ [extracellular space] ⇌ Choline [cytosol] + H+ [cytosol]
   Genes: 518636.5.peg.3579

34. Chitobiose transport via ABC system (CHTBSabc)
   ATP [cytosol] + N,N-diacetylchitobiose [extracellular space] + H2O [cytosol] → ADP [cytosol] + N,N-diacetylchitobiose [cytosol] + H+ [cytosol] + phosphate [cytosol]

35. citrate-Mg transport in via proton symport (CIT_Mgt)
   Citrate-Mg [extracellular space] + H+ [extracellular space] → Citrate-Mg [cytosol] + H+ [cytosol]
   Genes: 518636.5.peg.1021

36. CO2 Transporter via Diffusion (CO2t)
   CO2 [extracellular space] ⇌ CO2 [cytosol]

37. cobalt transport in/out via permease (no H+) (COBALTt5)
   Co2+ [cytosol] ⇌ Co2+ [extracellular space]
   Genes: 518636.5.peg.1130

38. cytosine transport in via proton symport (CSNt2)
   cytosine [extracellular space] + H+ [extracellular space] → cytosine [cytosol] + H+ [cytosol]

39. L-cysteine reversible transport via proton symport (CYSt2r)
   L-cysteine [extracellular space] + H+ [extracellular space] ⇌ L-cysteine [cytosol] + H+ [cytosol]

40. Cytidine Transport in via Proton Symport, Reversible (CYTDt2r)
   Cytidine [extracellular space] + H+ [extracellular space] ⇌ Cytidine [cytosol] + H+ [cytosol]

41. deoxyadenosine transport in via proton symport reversible (DADNt2r)
   2-deoxyadenosine [extracellular space] + H+ [extracellular space] ⇌ 2-deoxyadenosine [cytosol] + H+ [cytosol]

42. Fatty acid (dodecanoate) transport via facilitated irreversible diffusion (DDCAt)
   laurate [extracellular space] ⇌ laurate [cytosol]

43. Deoxyguanosine transport via proton symport reversible (DGSNt2r)
   Deoxyguanosine [extracellular space] + H+ [extracellular space] ⇌ Deoxyguanosine [cytosol] + H+ [cytosol]

44. Deoxyribose transport via ABC system (DRIBabc)
   ATP [cytosol] + 2-deoxy-D-ribose [extracellular space] + H2O [cytosol] → ADP [cytosol] + 2-deoxy-D-ribose [cytosol] + H+ [cytosol] + phosphate [cytosol]
   Genes: (518636.5.peg.1453 and 518636.5.peg.1455) or 518636.5.peg.1753 or 518636.5.peg.1953 or 518636.5.peg.3177 or 518636.5.peg.3738 or (518636.5.peg.3750 and 518636.5.peg.3751) or (518636.5.peg.403 and 518636.5.peg.404) or 518636.5.peg.4271 or 518636.5.peg.4399 or (518636.5.peg.4565 and 518636.5.peg.4566) or 518636.5.peg.4711 or (518636.5.peg.511 and 518636.5.peg.512 and 518636.5.peg.513) or 518636.5.peg.5192 or 518636.5.peg.5288 or 518636.5.peg.5444 or (518636.5.peg.5585 and 518636.5.peg.5586 and 518636.5.peg.5587) or (518636.5.peg.73 and 518636.5.peg.937 and 518636.5.peg.939)

45. Ethanolamine transport in via proton symport (ETHAt2)
   etha [extracellular space] + H+ [extracellular space] → Ethanolamine [cytosol] + H+ [cytosol]

46. ethanesulfonate transport via ABC system (ETHSO3abc)
   ATP [cytosol] + ethanesulfonate [extracellular space] + H2O [cytosol] → ADP [cytosol] + ethanesulfonate [cytosol] + H+ [cytosol] + phosphate [cytosol]
   Genes: 518636.5.peg.1539 and 518636.5.peg.1540 and 518636.5.peg.1541 and 518636.5.peg.4387

47. Ethanol Reversible Transport (ETOHt)
   ethanol [extracellular space] ⇌ ethanol [cytosol]

48. iron (II) transport via ABC system (FE2abc)
   ATP [cytosol] + Fe2+ [extracellular space] + H2O [cytosol] → ADP [cytosol] + Fe2+ [cytosol] + H+ [cytosol] + phosphate [cytosol]
   Genes: 518636.5.peg.1662 or 518636.5.peg.2710 or 518636.5.peg.4320

49. iron (III) transport via ABC system (FE3abc), EC 3.6.3.30
   ATP [cytosol] + Fe3+ [extracellular space] + H2O [cytosol] → ADP [cytosol] + Fe3+ [cytosol] + H+ [cytosol] + phosphate [cytosol]

50. Ferrichrome transport via ABC module (FECRMabc)
   ATP [cytosol] + Ferrichrome [extracellular space] + H2O [cytosol] → ADP [cytosol] + Ferrichrome [cytosol] + H+ [cytosol] + phosphate [cytosol]
   Genes: (518636.5.peg.2293 and 518636.5.peg.2295) or (518636.5.peg.3891 and 518636.5.peg.3893)

51. Folate transport via ECF transporter (FOLabc)
   ATP [cytosol] + Folate [extracellular space] + H2O [cytosol] → ADP [cytosol] + Folate [cytosol] + H+ [cytosol] + phosphate [cytosol]

52. formate transport in via proton symport (FORt2r)
   Formate [extracellular space] + H+ [extracellular space] ⇌ Formate [cytosol] + H+ [cytosol]

53. D-fructose transport via PEP:Pyr PTS (FRUpts)
   D-Fructose [extracellular space] + Phosphoenolpyruvate [cytosol] → D-Fructose 1-phosphate [cytosol] + pyruvate [cytosol]
   Genes: 518636.5.peg.1330 or 518636.5.peg.1330 or 518636.5.peg.1330 or (518636.5.peg.2045 and 518636.5.peg.2046 and 518636.5.peg.2504) or (518636.5.peg.4740 and 518636.5.peg.4741 and 518636.5.peg.4743)

54. fumarate reversible transport via symport (FUMt2r)
   Fumarate [extracellular space] + H+ [extracellular space] ⇌ Fumarate [cytosol] + H+ [cytosol]
   Genes: 518636.5.peg.1835 or 518636.5.peg.2726 or 518636.5.peg.3701 or 518636.5.peg.3928 or 518636.5.peg.4323 or (518636.5.peg.5173 and 518636.5.peg.5178) or (518636.5.peg.5251 and 518636.5.peg.5254)

55. Galactitol transport via PEP:Pyr PTS (GALTpts)
   galactitol [extracellular space] + Phosphoenolpyruvate [cytosol] → Galactitol 1-phosphate [cytosol] + pyruvate [cytosol]
   Genes: (518636.5.peg.1194 and 518636.5.peg.1815 and 518636.5.peg.1818 and 518636.5.peg.1841) or (518636.5.peg.1194 and 518636.5.peg.1815 and 518636.5.peg.1841 and 518636.5.peg.2130 and 518636.5.peg.2131 and 518636.5.peg.836) or (518636.5.peg.1194 and 518636.5.peg.1815 and 518636.5.peg.1841 and 518636.5.peg.2131) or (518636.5.peg.1815 and 518636.5.peg.1818 and 518636.5.peg.1841 and 518636.5.peg.836)

56. D-galactose transport via ABC system (GALabc), EC 3.6.3.17
   ATP [cytosol] + D-Galactose [extracellular space] + H2O [cytosol] → ADP [cytosol] + D-Galactose [cytosol] + H+ [cytosol] + phosphate [cytosol]
   Genes: (518636.5.peg.2786 and 518636.5.peg.2787 and 518636.5.peg.2788) or (518636.5.peg.4849 and 518636.5.peg.4850 and 518636.5.peg.4851 and 518636.5.peg.4852 and 518636.5.peg.4854)

57. D-glucose transport via ABC system (GLCabc), EC 3.6.3.17
   ATP [cytosol] + D-glucose [extracellular space] + H2O [cytosol] → ADP [cytosol] + D-glucose [cytosol] + H+ [cytosol] + phosphate [cytosol]
   Genes: (518636.5.peg.1647 and 518636.5.peg.2810 and 518636.5.peg.2847 and 518636.5.peg.2848 and 518636.5.peg.306 and 518636.5.peg.3376 and 518636.5.peg.38 and 518636.5.peg.39 and 518636.5.peg.40) or (518636.5.peg.1647 and 518636.5.peg.38 and 518636.5.peg.39) or (518636.5.peg.2810 and 518636.5.peg.2847 and 518636.5.peg.2848 and 518636.5.peg.305 and 518636.5.peg.306 and 518636.5.peg.38 and 518636.5.peg.39) or (518636.5.peg.2810 and 518636.5.peg.306 and 518636.5.peg.39) or (518636.5.peg.38 and 518636.5.peg.39 and 518636.5.peg.40) or 518636.5.peg.4092

58. D-glucose transport via PEP:Pyr PTS (GLCpts)
   D-glucose [extracellular space] + Phosphoenolpyruvate [cytosol] → D-Glucose 6-phosphate [cytosol] + pyruvate [cytosol]
   Genes: 518636.5.peg.1085 or (518636.5.peg.1194 and 518636.5.peg.1818 and 518636.5.peg.3807) or (518636.5.peg.1194 and 518636.5.peg.1818 and 518636.5.peg.694) or (518636.5.peg.1194 and 518636.5.peg.2130 and 518636.5.peg.2131 and 518636.5.peg.3807 and 518636.5.peg.3809 and 518636.5.peg.694 and 518636.5.peg.836) or (518636.5.peg.1194 and 518636.5.peg.2131 and 518636.5.peg.3807) or (518636.5.peg.1194 and 518636.5.peg.2131 and 518636.5.peg.694) or (518636.5.peg.1818 and 518636.5.peg.3807 and 518636.5.peg.836) or (518636.5.peg.1818 and 518636.5.peg.694 and 518636.5.peg.836) or (518636.5.peg.2131 and 518636.5.peg.694 and 518636.5.peg.836) or (518636.5.peg.4947 and 518636.5.peg.4948) or (518636.5.peg.4947 and 518636.5.peg.4948) or 518636.5.peg.694

59. L-glutamine transport via ABC system (GLNabc), EC 3.6.3.21
   ATP [cytosol] + L-glutamine [extracellular space] + H2O [cytosol] → ADP [cytosol] + L-glutamine [cytosol] + H+ [cytosol] + phosphate [cytosol]
   Genes: (518636.5.peg.2351 and 518636.5.peg.3473) or (518636.5.peg.3473 and 518636.5.peg.5218)

60. L-glutamate transport via ABC system (GLUabc), EC 3.6.3.21
   ATP [cytosol] + L-glutamate(1-) [extracellular space] + H2O [cytosol] → ADP [cytosol] + L-glutamate(1-) [cytosol] + H+ [cytosol] + phosphate [cytosol]
   Genes: 518636.5.peg.3472

61. L-glutamate transport via proton symport, reversible (GLUt2r)
   L-glutamate(1-) [extracellular space] + H+ [extracellular space] ⇌ L-glutamate(1-) [cytosol] + H+ [cytosol]
   Genes: 518636.5.peg.1691

62. Glycyl-L-asparagine transport via ABC system (GLYASNabc)
   ATP [cytosol] + Glycyl-L-asparagine [extracellular space] + H2O [cytosol] → ADP [cytosol] + Glycyl-L-asparagine [cytosol] + H+ [cytosol] + phosphate [cytosol]
   Genes: (518636.5.peg.187 and 518636.5.peg.190 and 518636.5.peg.191) or 518636.5.peg.2230 or (518636.5.peg.3022 and 518636.5.peg.3023 and 518636.5.peg.3024) or (518636.5.peg.329 and 518636.5.peg.332 and 518636.5.peg.333) or (518636.5.peg.3520 and 518636.5.peg.3521 and 518636.5.peg.3524) or (518636.5.peg.3596 and 518636.5.peg.3597 and 518636.5.peg.3598 and 518636.5.peg.3600) or 518636.5.peg.3802 or (518636.5.peg.3953 and 518636.5.peg.3954 and 518636.5.peg.3955 and 518636.5.peg.3956) or (518636.5.peg.4075 and 518636.5.peg.4079 and 518636.5.peg.5485 and 518636.5.peg.5487 and 518636.5.peg.5488 and 518636.5.peg.5489) or (518636.5.peg.4077 and 518636.5.peg.4078) or 518636.5.peg.4230 or (518636.5.peg.4333 and 518636.5.peg.4336 and 518636.5.peg.4337) or (518636.5.peg.5598 and 518636.5.peg.5607) or (518636.5.peg.581 and 518636.5.peg.582) or (518636.5.peg.592 and 518636.5.peg.593 and 518636.5.peg.594) or (518636.5.peg.607 and 518636.5.peg.608 and 518636.5.peg.609 and 518636.5.peg.610)

63. Glycyl-L-aspartate transport via ABC system (GLYASPabc)
   ATP [cytosol] + Glycyl-L-aspartate [extracellular space] + H2O [cytosol] → ADP [cytosol] + Glycyl-L-aspartate [cytosol] + H+ [cytosol] + phosphate [cytosol]
   Genes: (518636.5.peg.187 and 518636.5.peg.190 and 518636.5.peg.191) or 518636.5.peg.2230 or (518636.5.peg.3022 and 518636.5.peg.3023 and 518636.5.peg.3024) or (518636.5.peg.329 and 518636.5.peg.332 and 518636.5.peg.333) or (518636.5.peg.3520 and 518636.5.peg.3521 and 518636.5.peg.3524) or (518636.5.peg.3596 and 518636.5.peg.3597 and 518636.5.peg.3598 and 518636.5.peg.3600) or 518636.5.peg.3802 or (518636.5.peg.3953 and 518636.5.peg.3954 and 518636.5.peg.3955 and 518636.5.peg.3956) or (518636.5.peg.4075 and 518636.5.peg.4079 and 518636.5.peg.5485 and 518636.5.peg.5487 and 518636.5.peg.5488 and 518636.5.peg.5489) or (518636.5.peg.4077 and 518636.5.peg.4078) or 518636.5.peg.4230 or (518636.5.peg.4333 and 518636.5.peg.4336 and 518636.5.peg.4337) or (518636.5.peg.5598 and 518636.5.peg.5607) or (518636.5.peg.581 and 518636.5.peg.582) or (518636.5.peg.592 and 518636.5.peg.593 and 518636.5.peg.594) or (518636.5.peg.607 and 518636.5.peg.608 and 518636.5.peg.609 and 518636.5.peg.610)

64. Glycine betaine transport via proton symport, reversible (GLYBt2r)
   glycine betaine [extracellular space] + H+ [extracellular space] ⇌ glycine betaine [cytosol] + H+ [cytosol]
   Genes: 518636.5.peg.3579 or 518636.5.peg.4195

65. sn-Glycerol 3-phosphate transport via ABC system (GLYC3Pabc), EC 3.6.3.20
   ATP [cytosol] + Glycerol 3-phosphate [extracellular space] + H2O [cytosol] → ADP [cytosol] + Glycerol 3-phosphate [cytosol] + H+ [cytosol] + phosphate [cytosol]
   Genes: 518636.5.peg.2462 or 518636.5.peg.3508 or 518636.5.peg.3947 or 518636.5.peg.479 or 518636.5.peg.5129

66. glycolate transport via proton symport, reversible (GLYCLTt2r)
   glycolate [extracellular space] + H+ [extracellular space] ⇌ glycolate [cytosol] + H+ [cytosol]

67. Gly-Cys ABC transporter (GLYCYSabc)
   ATP [cytosol] + Gly-Cys [extracellular space] + H2O [cytosol] → ADP [cytosol] + Gly-Cys [cytosol] + H+ [cytosol] + phosphate [cytosol]
   Genes: (518636.5.peg.187 and 518636.5.peg.190 and 518636.5.peg.191) or 518636.5.peg.2230 or (518636.5.peg.3022 and 518636.5.peg.3023 and 518636.5.peg.3024) or (518636.5.peg.329 and 518636.5.peg.332 and 518636.5.peg.333) or (518636.5.peg.3520 and 518636.5.peg.3521 and 518636.5.peg.3524) or (518636.5.peg.3596 and 518636.5.peg.3597 and 518636.5.peg.3598 and 518636.5.peg.3600) or 518636.5.peg.3802 or (518636.5.peg.3953 and 518636.5.peg.3954 and 518636.5.peg.3955 and 518636.5.peg.3956) or (518636.5.peg.4075 and 518636.5.peg.4079 and 518636.5.peg.5485 and 518636.5.peg.5487 and 518636.5.peg.5488 and 518636.5.peg.5489) or (518636.5.peg.4077 and 518636.5.peg.4078) or 518636.5.peg.4230 or (518636.5.peg.4333 and 518636.5.peg.4336 and 518636.5.peg.4337) or (518636.5.peg.5598 and 518636.5.peg.5607) or (518636.5.peg.581 and 518636.5.peg.582) or (518636.5.peg.592 and 518636.5.peg.593 and 518636.5.peg.594) or (518636.5.peg.607 and 518636.5.peg.608 and 518636.5.peg.609 and 518636.5.peg.610)

68. Glycerol Transport via Channel (GLYCt)
   Glycerol [cytosol] ⇌ Glycerol [extracellular space]

69. Glycyl-L-glutamine transport via ABC system (GLYGLNabc)
   ATP [cytosol] + Glycyl-L-glutamine [extracellular space] + H2O [cytosol] → ADP [cytosol] + Glycyl-L-glutamine [cytosol] + H+ [cytosol] + phosphate [cytosol]
   Genes: (518636.5.peg.187 and 518636.5.peg.190 and 518636.5.peg.191) or 518636.5.peg.2230 or (518636.5.peg.3022 and 518636.5.peg.3023 and 518636.5.peg.3024) or (518636.5.peg.329 and 518636.5.peg.332 and 518636.5.peg.333) or (518636.5.peg.3520 and 518636.5.peg.3521 and 518636.5.peg.3524) or (518636.5.peg.3596 and 518636.5.peg.3597 and 518636.5.peg.3598 and 518636.5.peg.3600) or 518636.5.peg.3802 or (518636.5.peg.3953 and 518636.5.peg.3954 and 518636.5.peg.3955 and 518636.5.peg.3956) or (518636.5.peg.4075 and 518636.5.peg.4079 and 518636.5.peg.5485 and 518636.5.peg.5487 and 518636.5.peg.5488 and 518636.5.peg.5489) or (518636.5.peg.4077 and 518636.5.peg.4078) or 518636.5.peg.4230 or (518636.5.peg.4333 and 518636.5.peg.4336 and 518636.5.peg.4337) or (518636.5.peg.5598 and 518636.5.peg.5607) or (518636.5.peg.581 and 518636.5.peg.582) or (518636.5.peg.592 and 518636.5.peg.593 and 518636.5.peg.594) or (518636.5.peg.607 and 518636.5.peg.608 and 518636.5.peg.609 and 518636.5.peg.610)

70. Glycyl-L-glutamate transport via ABC system (GLYGLUabc)
   ATP [cytosol] + Glycyl-L-glutamate [extracellular space] + H2O [cytosol] → ADP [cytosol] + Glycyl-L-glutamate [cytosol] + H+ [cytosol] + phosphate [cytosol]
   Genes: (518636.5.peg.187 and 518636.5.peg.190 and 518636.5.peg.191) or 518636.5.peg.2230 or (518636.5.peg.3022 and 518636.5.peg.3023 and 518636.5.peg.3024) or (518636.5.peg.329 and 518636.5.peg.332 and 518636.5.peg.333) or (518636.5.peg.3520 and 518636.5.peg.3521 and 518636.5.peg.3524) or (518636.5.peg.3596 and 518636.5.peg.3597 and 518636.5.peg.3598 and 518636.5.peg.3600) or 518636.5.peg.3802 or (518636.5.peg.3953 and 518636.5.peg.3954 and 518636.5.peg.3955 and 518636.5.peg.3956) or (518636.5.peg.4075 and 518636.5.peg.4079 and 518636.5.peg.5485 and 518636.5.peg.5487 and 518636.5.peg.5488 and 518636.5.peg.5489) or (518636.5.peg.4077 and 518636.5.peg.4078) or 518636.5.peg.4230 or (518636.5.peg.4333 and 518636.5.peg.4336 and 518636.5.peg.4337) or (518636.5.peg.5598 and 518636.5.peg.5607) or (518636.5.peg.581 and 518636.5.peg.582) or (518636.5.peg.592 and 518636.5.peg.593 and 518636.5.peg.594) or (518636.5.peg.607 and 518636.5.peg.608 and 518636.5.peg.609 and 518636.5.peg.610)

71. Transport of Glycylleucine by the Apical Pept1 Amino Acid Transporters (GLYLEUPEPT1tc)
   Glycylleucine [extracellular space] + H+ [extracellular space] → Glycylleucine [cytosol] + H+ [cytosol]
   Genes: (518636.5.peg.187 and 518636.5.peg.190 and 518636.5.peg.191) or 518636.5.peg.2230 or (518636.5.peg.3022 and 518636.5.peg.3023 and 518636.5.peg.3024) or (518636.5.peg.329 and 518636.5.peg.332 and 518636.5.peg.333) or (518636.5.peg.3520 and 518636.5.peg.3521 and 518636.5.peg.3524) or (518636.5.peg.3596 and 518636.5.peg.3597 and 518636.5.peg.3598 and 518636.5.peg.3600) or 518636.5.peg.3802 or (518636.5.peg.3953 and 518636.5.peg.3954 and 518636.5.peg.3955 and 518636.5.peg.3956) or (518636.5.peg.4075 and 518636.5.peg.4079 and 518636.5.peg.5485 and 518636.5.peg.5487 and 518636.5.peg.5488 and 518636.5.peg.5489) or (518636.5.peg.4077 and 518636.5.peg.4078) or 518636.5.peg.4230 or (518636.5.peg.4333 and 518636.5.peg.4336 and 518636.5.peg.4337) or (518636.5.peg.5598 and 518636.5.peg.5607) or (518636.5.peg.581 and 518636.5.peg.582) or (518636.5.peg.592 and 518636.5.peg.593 and 518636.5.peg.594) or (518636.5.peg.607 and 518636.5.peg.608 and 518636.5.peg.609 and 518636.5.peg.610)